Methane metabolism in Leptospira interrogans serovar Icterohaemorrhagiae
Subsystem of 90062.4 (emmamglass/PATHGENN), a genome-scale metabolic model of Leptospira interrogans serovar Icterohaemorrhagiae. It holds 8 reactions and 8 genes.
The model file names no subsystems; reactions are grouped by the subsystem or pathway that their identifiers have in BiGG, VMH, KEGG or MetaCyc, so a group may be only a fragment of its pathway.
Identifiers like lil:LA_1409 are KEGG genes, often of other species, which seem to stand in for this genome's matching genes.

reaction | equation | compartment | EC | gene rule | PMID
5,10-methylenetetrahydromethanopterin:glycine hydroxymethyltransferase | H4MPT + L-Serine <=> 5,10-Methylenetetrahydromethanopterin + H2O + Glycine | cytosol | 2.1.2.-, 2.1.2.1 | lil:LA_1409 | -
Coenzyme B:coenzyme M:methanophenazine oxidoreductase | CoM-S-S-CoB + Dihydromethanophenazine <=> HTP + Methanophenazine + CoM | cytosol | 1.8.98.1 | bbd:Belba_1407 | -
Formate dehydrogenase (NADP+) | NADP + Formate => NADPH + CO2 | cytosol | 1.17.1.10, 1.2.1.43 | dao:Desac_2111 | -
Fructose-Bisphosphate Aldolase, Putative | Glycerone-phosphate + Glyceraldehyde3-phosphate <=> D-fructose-1,6-bisphosphate | cytosol | 4.1.2.13 | lil:LA_1532 | -
Fructose-1,6-Bisphosphatase, Putative / D-Fructose-1,6-Bisphosphate 1-Phosphohydrolase, Putative / Fbpase, Putative | D-fructose-1,6-bisphosphate + H2O <=> D-fructose-6-phosphate + Phosphate | cytosol | 3.1.3.11 | lil:LA_2226 | -
Phosphofructokinase | ATP + D-fructose-6-phosphate <=> ADP + H+ + D-fructose-1,6-bisphosphate | cytosol | 2.7.1.11 | lil:LB_111 | -
carbon-monoxide,water:ferredoxin oxidoreductase | CO2 + 3 H+ + Reducedferredoxin <=> CO + H2O + Oxidizedferredoxin | cytosol | 1.2.7.4 | tsl:A3L11_05140 | -
Methylamine:L-glutamate N-methyltransferase | L-Glutamate + Methanamine <=> N-Methyl-L-glutamate + NH3 | cytosol | 2.1.1.21 | thap:FNC98_11570 | -